Transport in Capsella rubella
Subsystem of Capsella_rubella_SEED_model (dengxiao01/model_contorl), a genome-scale metabolic model of Capsella rubella. It holds 248 reactions and 51 genes.
The model file names no subsystems; reactions are grouped by the subsystem or pathway that their identifiers have in BiGG, VMH, KEGG or MetaCyc, so a group may be only a fragment of its pathway.

1. Potassium uptake (rxn05206_c0), EC 1.A.1.-.-
   K+ [extracellular_0] <-> K+ [cytosol_0]
   Genes: unknown gene

2. Glycine transporter (rxn05218_d0)
   Glycine [stroma_0] <-> Glycine [cytosol_0]
   Genes: unknown gene

3. Glycine transporter (rxn05218_m0)
   Glycine [mitochondria_0] <-> Glycine [cytosol_0]
   Genes: unknown gene

4. Glycine transporter (rxn05218_x0)
   Glycine [peroxisome_0] <-> Glycine [cytosol_0]
   Genes: unknown gene

5. Asparagine uptake (rxn05220_d0)
   L-Asparagine [stroma_0] <-> L-Asparagine [cytosol_0]
   Genes: unknown gene

6. Asparagine uptake (rxn05220_m0)
   L-Asparagine [mitochondria_0] <-> L-Asparagine [cytosol_0]
   Genes: unknown gene

7. Asparagine uptake (rxn05220_x0)
   L-Asparagine [peroxisome_0] <-> L-Asparagine [cytosol_0]
   Genes: unknown gene

8. tryptophan uptake (rxn05222_d0)
   L-Tryptophan [stroma_0] <-> L-Tryptophan [cytosol_0]
   Genes: unknown gene

9. tryptophan uptake (rxn05222_m0)
   L-Tryptophan [mitochondria_0] <-> L-Tryptophan [cytosol_0]
   Genes: unknown gene

10. tryptophan uptake (rxn05222_x0)
   L-Tryptophan [peroxisome_0] <-> L-Tryptophan [cytosol_0]
   Genes: unknown gene

11. Riboflavin permease (rxn05224_d0)
   Riboflavin [stroma_0] <-> Riboflavin [cytosol_0]
   Genes: unknown gene

12. Riboflavin permease (rxn05224_m0)
   Riboflavin [mitochondria_0] <-> Riboflavin [cytosol_0]
   Genes: unknown gene

13. sulfate permease (rxn05238_c0)
   Sulfate [extracellular_0] <-> Sulfate [cytosol_0]
   Genes: unknown gene

14. sulfate permease (rxn05238_d0)
   Sulfate [stroma_0] <-> Sulfate [cytosol_0]
   Genes: unknown gene

15. sulfate permease (rxn05238_v0)
   Sulfate [vacuole_0] <-> Sulfate [cytosol_0]
   Genes: unknown gene

16. Branched chain amino acid:H+ symporter (Valine) (rxn05245_d0)
   L-Valine [stroma_0] <-> L-Valine [cytosol_0]
   Genes: unknown gene

17. Branched chain amino acid:H+ symporter (Valine) (rxn05245_m0)
   L-Valine [mitochondria_0] <-> L-Valine [cytosol_0]
   Genes: unknown gene

18. Branched chain amino acid:H+ symporter (Valine) (rxn05245_x0)
   L-Valine [peroxisome_0] <-> L-Valine [cytosol_0]
   Genes: unknown gene

19. H2Ot5 (rxn05319_c0)
   H2O [extracellular_0] <-> H2O [cytosol_0]
   Genes: unknown gene

20. H2Ot5 (rxn05319_d0)
   H2O [stroma_0] <-> H2O [cytosol_0]
   Genes: unknown gene

21. H2Ot5 (rxn05319_m0)
   H2O [mitochondria_0] <-> H2O [cytosol_0]
   Genes: unknown gene

22. H2Ot5 (rxn05319_v0)
   H2O [vacuole_0] <-> H2O [cytosol_0]
   Genes: unknown gene

23. H2Ot5 (rxn05319_x0)
   H2O [peroxisome_0] <-> H2O [cytosol_0]
   Genes: unknown gene

24. CO2 transporter via diffusion (rxn05467_c0)
   CO2 [extracellular_0] <-> CO2 [cytosol_0]
   Genes: unknown gene

25. CO2 transporter via diffusion d0 (rxn05467_d0)
   CO2 [stroma_0] <-> CO2 [cytosol_0]
   Genes: unknown gene

26. CO2 transporter via diffusion m0 (rxn05467_m0)
   CO2 [mitochondria_0] <-> CO2 [cytosol_0]
   Genes: unknown gene

27. O2 transport via diffusion (rxn05468_c0)
   O2 [extracellular_0] <-> O2 [cytosol_0]
   Genes: unknown gene

28. O2 transport via diffusion (rxn05468_d0)
   O2 [stroma_0] <-> O2 [cytosol_0]
   Genes: unknown gene

29. O2 transport via diffusion (rxn05468_m0)
   O2 [mitochondria_0] <-> O2 [cytosol_0]
   Genes: unknown gene

30. O2 transport via diffusion (rxn05468_x0)
   O2 [peroxisome_0] <-> O2 [cytosol_0]
   Genes: unknown gene

31. Urea transport via facilitate diffusion (rxn05667_c0)
   Urea [extracellular_0] <-> Urea [cytosol_0]
   Genes: unknown gene

32. Urea transport via facilitate diffusion (rxn05667_d0)
   Urea [stroma_0] <-> Urea [cytosol_0]
   Genes: unknown gene

33. Urea transport via facilitate diffusion (rxn05667_m0)
   Urea [mitochondria_0] <-> Urea [cytosol_0]
   Genes: unknown gene

34. L-arginine transport via diffusion (extracellular to periplasm) (rxn08155_d0)
   L-Arginine [stroma_0] <-> L-Arginine [cytosol_0]
   Genes: unknown gene

35. L-arginine transport via diffusion (extracellular to periplasm) (rxn08155_m0)
   L-Arginine [mitochondria_0] <-> L-Arginine [cytosol_0]
   Genes: unknown gene

36. L-arginine transport via diffusion (extracellular to periplasm) (rxn08155_x0)
   L-Arginine [peroxisome_0] <-> L-Arginine [cytosol_0]
   Genes: unknown gene

37. Chlorideproton antiport (rxn08233_c0)
   H+ [extracellular_0] + 2 Cl- [cytosol_0] <-> H+ [cytosol_0] + 2 Cl- [extracellular_0]
   Genes: unknown gene

38. CMP transport via diffusion (extracellular to periplasm) (rxn08236_d0)
   CMP [stroma_0] <-> CMP [cytosol_0]
   Genes: unknown gene

39. CMP transport via diffusion (extracellular to periplasm) (rxn08236_m0)
   CMP [mitochondria_0] <-> CMP [cytosol_0]
   Genes: unknown gene

40. CMP transport via diffusion (extracellular to periplasm) (rxn08236_v0)
   CMP [vacuole_0] <-> CMP [cytosol_0]
   Genes: unknown gene

41. L-cysteine transport via diffusion (extracellular to periplasm) (rxn08284_d0)
   L-Cysteine [stroma_0] <-> L-Cysteine [cytosol_0]
   Genes: unknown gene

42. L-cysteine transport via diffusion (extracellular to periplasm) (rxn08284_m0)
   L-Cysteine [mitochondria_0] <-> L-Cysteine [cytosol_0]
   Genes: unknown gene

43. formate transport via diffusion (extracellular to periplasm) (rxn08525_d0)
   Formate [stroma_0] <-> Formate [cytosol_0]
   Genes: unknown gene

44. formate transport via diffusion (extracellular to periplasm) (rxn08525_m0)
   Formate [mitochondria_0] <-> Formate [cytosol_0]
   Genes: unknown gene

45. formate transport via diffusion (extracellular to periplasm) (rxn08525_v0)
   Formate [vacuole_0] <-> Formate [cytosol_0]
   Genes: unknown gene

46. formate transport via diffusion (extracellular to periplasm) (rxn08525_x0)
   Formate [peroxisome_0] <-> Formate [cytosol_0]
   Genes: unknown gene

47. L-glutamate transport via diffusion (extracellular to periplasm) (rxn08633_d0)
   L-Glutamate [stroma_0] <-> L-Glutamate [cytosol_0]
   Genes: unknown gene

48. L-glutamate transport via diffusion (extracellular to periplasm) (rxn08633_m0)
   L-Glutamate [mitochondria_0] <-> L-Glutamate [cytosol_0]
   Genes: unknown gene

49. L-glutamate transport via diffusion (extracellular to periplasm) (rxn08633_x0)
   L-Glutamate [peroxisome_0] <-> L-Glutamate [cytosol_0]
   Genes: unknown gene

50. GTP transport via diffusion (extracellular to periplasm) (rxn08680_d0)
   GTP [stroma_0] <-> GTP [cytosol_0]
   Genes: unknown gene

51. GTP transport via diffusion (extracellular to periplasm) (rxn08680_m0)
   GTP [mitochondria_0] <-> GTP [cytosol_0]
   Genes: unknown gene

52. GTP transport via diffusion (extracellular to periplasm) (rxn08680_v0)
   GTP [vacuole_0] <-> GTP [cytosol_0]
   Genes: unknown gene

53. h2s transport (periplasm) (rxn08689_d0)
   H2S [stroma_0] <-> H2S [cytosol_0]
   Genes: unknown gene

54. h2s transport (periplasm) (rxn08689_m0)
   H2S [mitochondria_0] <-> H2S [cytosol_0]
   Genes: unknown gene

55. Hexadecanoate transport via facilitated irreversible diffusion (extracellular to periplasm) (rxn08704_d0)
   Palmitate [stroma_0] <-> Palmitate [cytosol_0]
   Genes: unknown gene

56. L-histidine transport via diffusion (extracellular to periplasm) (rxn08721_d0)
   L-Histidine [stroma_0] <-> L-Histidine [cytosol_0]
   Genes: unknown gene

57. L-histidine transport via diffusion (extracellular to periplasm) (rxn08721_m0)
   L-Histidine [mitochondria_0] <-> L-Histidine [cytosol_0]
   Genes: unknown gene

58. L-histidine transport via diffusion (extracellular to periplasm) (rxn08721_x0)
   L-Histidine [peroxisome_0] <-> L-Histidine [cytosol_0]
   Genes: unknown gene

59. proton transport via diffusion (extracellular to periplasm) (rxn08730_c0)
   H+ [extracellular_0] <-> H+ [cytosol_0]
   Genes: unknown gene

60. proton transport via diffusion (extracellular to periplasm) (rxn08730_d0)
   H+ [stroma_0] <-> H+ [cytosol_0]
   Genes: unknown gene

61. proton transport via diffusion (extracellular to periplasm) (rxn08730_m0)
   H+ [mitochondria_0] <-> H+ [cytosol_0]
   Genes: unknown gene

62. proton transport via diffusion (extracellular to periplasm) (rxn08730_v0)
   H+ [vacuole_0] <-> H+ [cytosol_0]
   Genes: unknown gene

63. L-isoleucine transport via diffusion (extracellular to periplasm) (rxn08747_d0)
   L-Isoleucine [stroma_0] <-> L-Isoleucine [cytosol_0]
   Genes: unknown gene

64. L-isoleucine transport via diffusion (extracellular to periplasm) (rxn08747_m0)
   L-Isoleucine [mitochondria_0] <-> L-Isoleucine [cytosol_0]
   Genes: unknown gene

65. L-isoleucine transport via diffusion (extracellular to periplasm) (rxn08747_x0)
   L-Isoleucine [peroxisome_0] <-> L-Isoleucine [cytosol_0]
   Genes: unknown gene

66. IMP transport via diffusion (extracellular to periplasm) (rxn08749_d0)
   IMP [stroma_0] <-> IMP [cytosol_0]
   Genes: unknown gene

67. L-leucine transport via diffusion (extracellular to periplasm) (rxn08786_d0)
   L-Leucine [stroma_0] <-> L-Leucine [cytosol_0]
   Genes: unknown gene

68. L-leucine transport via diffusion (extracellular to periplasm) (rxn08786_m0)
   L-Leucine [mitochondria_0] <-> L-Leucine [cytosol_0]
   Genes: unknown gene

69. L-leucine transport via diffusion (extracellular to periplasm) (rxn08786_x0)
   L-Leucine [peroxisome_0] <-> L-Leucine [cytosol_0]
   Genes: unknown gene

70. L-lysine transport via diffusion (extracellular to periplasm) (rxn08856_d0)
   L-Lysine [stroma_0] <-> L-Lysine [cytosol_0]
   Genes: unknown gene

71. L-lysine transport via diffusion (extracellular to periplasm) (rxn08856_m0)
   L-Lysine [mitochondria_0] <-> L-Lysine [cytosol_0]
   Genes: unknown gene

72. L-lysine transport via diffusion (extracellular to periplasm) (rxn08856_x0)
   L-Lysine [peroxisome_0] <-> L-Lysine [cytosol_0]
   Genes: unknown gene

73. L-methionine transport via diffusion (extracellular to periplasm) (rxn08920_d0)
   L-Methionine [stroma_0] <-> L-Methionine [cytosol_0]
   Genes: unknown gene

74. L-methionine transport via diffusion (extracellular to periplasm) (rxn08920_m0)
   L-Methionine [mitochondria_0] <-> L-Methionine [cytosol_0]
   Genes: unknown gene

75. L-methionine transport via diffusion (extracellular to periplasm) (rxn08920_x0)
   L-Methionine [peroxisome_0] <-> L-Methionine [cytosol_0]
   Genes: unknown gene

76. nitrite transport via diffusion (extracellular to periplasm) (rxn08999_c0)
   Nitrite [extracellular_0] <-> Nitrite [cytosol_0]
   Genes: unknown gene

77. nitrite transport via diffusion (extracellular to periplasm) (rxn08999_d0)
   Nitrite [stroma_0] <-> Nitrite [cytosol_0]
   Genes: unknown gene

78. nitrite transport via diffusion (extracellular to periplasm) (rxn08999_m0)
   Nitrite [mitochondria_0] <-> Nitrite [cytosol_0]
   Genes: unknown gene

79. nitrate transport via diffusion (extracellular to periplasm) (rxn09005_c0)
   Nitrate [extracellular_0] <-> Nitrate [cytosol_0]
   Genes: unknown gene

80. nitrate transport via diffusion (extracellular to periplasm) (rxn09005_d0)
   Nitrate [stroma_0] <-> Nitrate [cytosol_0]
   Genes: unknown gene

81. nitrate transport via diffusion (extracellular to periplasm) (rxn09005_m0)
   Nitrate [mitochondria_0] <-> Nitrate [cytosol_0]
   Genes: unknown gene

82. Octadecanoate transport via facilitated irreversible diffusion (extracellular to periplasm) (rxn09034_d0)
   ocdca [stroma_0] <-> ocdca [cytosol_0]
   Genes: unknown gene

83. ornithine transport via diffusion (extracellular to periplasm) (rxn09048_d0)
   Ornithine [cytosol_0] <-> Ornithine [stroma_0]
   Genes: unknown gene

84. ornithine transport via diffusion (extracellular to periplasm) (rxn09048_m0)
   Ornithine [cytosol_0] <-> Ornithine [mitochondria_0]
   Genes: unknown gene

85. ornithine transport via diffusion (extracellular to periplasm) (rxn09048_x0)
   Ornithine [cytosol_0] <-> Ornithine [peroxisome_0]
   Genes: unknown gene

86. Orotate transport via diffusion (extracellular to periplasm) (rxn09050_m0)
   Orotate [mitochondria_0] <-> Orotate [cytosol_0]
   Genes: unknown gene

87. L-phenylalanine transport via diffusion (extracellular to periplasm) (rxn09118_d0)
   L-Phenylalanine [stroma_0] <-> L-Phenylalanine [cytosol_0]
   Genes: unknown gene

88. L-phenylalanine transport via diffusion (extracellular to periplasm) (rxn09118_m0)
   L-Phenylalanine [mitochondria_0] <-> L-Phenylalanine [cytosol_0]
   Genes: unknown gene

89. L-phenylalanine transport via diffusion (extracellular to periplasm) (rxn09118_x0)
   L-Phenylalanine [peroxisome_0] <-> L-Phenylalanine [cytosol_0]
   Genes: unknown gene

90. phosphate transport via diffusion (extracellular to periplasm) (rxn09121_c0)
   Phosphate [extracellular_0] <-> Phosphate [cytosol_0]
   Genes: unknown gene

91. phosphate transport via diffusion (extracellular to periplasm) (rxn09121_d0)
   Phosphate [stroma_0] <-> Phosphate [cytosol_0]
   Genes: unknown gene

92. phosphate transport via diffusion (extracellular to periplasm) (rxn09121_m0)
   Phosphate [mitochondria_0] <-> Phosphate [cytosol_0]
   Genes: unknown gene

93. L-proline transport via diffusion (extracellular to periplasm) (rxn09193_d0)
   L-Proline [stroma_0] <-> L-Proline [cytosol_0]
   Genes: unknown gene

94. L-proline transport via diffusion (extracellular to periplasm) (rxn09193_m0)
   L-Proline [mitochondria_0] <-> L-Proline [cytosol_0]
   Genes: unknown gene

95. L-proline transport via diffusion (extracellular to periplasm) (rxn09193_x0)
   L-Proline [peroxisome_0] <-> L-Proline [cytosol_0]
   Genes: unknown gene

96. L-serine transport via diffusion (extracellular to periplasm) (rxn09248_d0)
   L-Serine [stroma_0] <-> L-Serine [cytosol_0]
   Genes: unknown gene

97. L-serine transport via diffusion (extracellular to periplasm) (rxn09248_m0)
   L-Serine [mitochondria_0] <-> L-Serine [cytosol_0]
   Genes: unknown gene

98. L-serine transport via diffusion (extracellular to periplasm) (rxn09248_x0)
   L-Serine [peroxisome_0] <-> L-Serine [cytosol_0]
   Genes: unknown gene

99. sucrose transport transport via diffusion (extracellular to periplasm) (rxn09275_c0)
   Sucrose [extracellular_0] <-> Sucrose [cytosol_0]
   Genes: unknown gene

100. sucrose transport transport via diffusion (extracellular to periplasm) (rxn09275_d0)
   Sucrose [stroma_0] <-> Sucrose [cytosol_0]
   Genes: unknown gene

101. sucrose transport transport via diffusion (extracellular to periplasm) (rxn09275_v0)
   Sucrose [vacuole_0] <-> Sucrose [cytosol_0]
   Genes: unknown gene

102. Thiamine transport via diffusion (extracellular to periplasm) (rxn09300_d0)
   Thiamin [stroma_0] <-> Thiamin [cytosol_0]
   Genes: unknown gene

103. L-threonine transport via diffusion (extracellular to periplasm) (rxn09307_d0)
   L-Threonine [stroma_0] <-> L-Threonine [cytosol_0]
   Genes: unknown gene

104. L-threonine transport via diffusion (extracellular to periplasm) (rxn09307_m0)
   L-Threonine [mitochondria_0] <-> L-Threonine [cytosol_0]
   Genes: unknown gene

105. L-threonine transport via diffusion (extracellular to periplasm) (rxn09307_x0)
   L-Threonine [peroxisome_0] <-> L-Threonine [cytosol_0]
   Genes: unknown gene

106. L-tyrosine transport via diffusion (extracellular to periplasm) (rxn09339_d0)
   L-Tyrosine [stroma_0] <-> L-Tyrosine [cytosol_0]
   Genes: unknown gene

107. L-tyrosine transport via diffusion (extracellular to periplasm) (rxn09339_m0)
   L-Tyrosine [mitochondria_0] <-> L-Tyrosine [cytosol_0]
   Genes: unknown gene

108. L-tyrosine transport via diffusion (extracellular to periplasm) (rxn09339_x0)
   L-Tyrosine [peroxisome_0] <-> L-Tyrosine [cytosol_0]
   Genes: unknown gene

109. uracil transport via diffusion (extracellular to periplasm) (rxn09366_d0)
   Uracil [stroma_0] <-> Uracil [cytosol_0]
   Genes: unknown gene

110. dTTP reversible uniport (rxn09686_d0)
   TTP [stroma_0] <-> TTP [cytosol_0]
   Genes: unknown gene

111. dTTP reversible uniport (rxn09686_m0)
   TTP [mitochondria_0] <-> TTP [cytosol_0]
   Genes: unknown gene

112. dTTP reversible uniport (rxn09686_v0)
   TTP [vacuole_0] <-> TTP [cytosol_0]
   Genes: unknown gene

113. Transport of tetrahydrofolate mitochondrial d0 (rxn09711_d0)
   Tetrahydrofolate [stroma_0] <-> Tetrahydrofolate [cytosol_0]
   Genes: Carubv10022920m or Carubv10026828m or Carubv10008084m

114. Transport of tetrahydrofolate mitochondrial m0 (rxn09711_m0)
   Tetrahydrofolate [mitochondria_0] <-> Tetrahydrofolate [cytosol_0]
   Genes: Carubv10022920m or Carubv10026828m or Carubv10008084m

115. Transport of tetrahydrofolate mitochondrial v0 (rxn09711_v0)
   Tetrahydrofolate [vacuole_0] <-> Tetrahydrofolate [cytosol_0]
   Genes: Carubv10022920m or Carubv10026828m or Carubv10008084m

116. Transport of pyruvate mitochondrial m0 (rxn09717_m0)
   Pyruvate [mitochondria_0] + H+ [mitochondria_0] <-> Pyruvate [cytosol_0] + H+ [cytosol_0]
   Genes: Carubv10002298m or Carubv10002305m

117. NH3 mitochondrial transport (rxn09736_c0)
   NH3 [extracellular_0] <-> NH3 [cytosol_0]
   Genes: unknown gene

118. NH3 mitochondrial transport (rxn09736_d0)
   NH3 [stroma_0] <-> NH3 [cytosol_0]
   Genes: unknown gene

119. NH3 mitochondrial transport (rxn09736_m0)
   NH3 [mitochondria_0] <-> NH3 [cytosol_0]
   Genes: unknown gene

120. Tricarboxylate transport protein d0 (rxn09777_d0)
   Citrate [stroma_0] + Isocitrate [cytosol_0] <-> Citrate [cytosol_0] + Isocitrate [stroma_0]
   Genes: unknown gene

121. Tricarboxylate transport protein m0 (rxn09777_m0)
   Citrate [mitochondria_0] + Isocitrate [cytosol_0] <-> Citrate [cytosol_0] + Isocitrate [mitochondria_0]
   Genes: unknown gene

122. Tricarboxylate transport protein x0 (rxn09777_x0)
   Citrate [peroxisome_0] + Isocitrate [cytosol_0] <-> Citrate [cytosol_0] + Isocitrate [peroxisome_0]
   Genes: unknown gene

123. S-Adenosyl-L-methionine reversible transport, mitochondrial (rxn09784_d0)
   S-Adenosyl-L-methionine [stroma_0] <-> S-Adenosyl-L-methionine [cytosol_0]
   Genes: unknown gene

124. S-Adenosyl-L-methionine reversible transport, mitochondrial (rxn09784_m0)
   S-Adenosyl-L-methionine [mitochondria_0] <-> S-Adenosyl-L-methionine [cytosol_0]
   Genes: unknown gene

125. Transport of S adenosyl L homocysteine mitochondrial d0 (rxn09785_d0)
   S-Adenosyl-homocysteine [stroma_0] <-> S-Adenosyl-homocysteine [cytosol_0]
   Genes: unknown gene

126. Transport of S adenosyl L homocysteine mitochondrial m0 (rxn09785_m0)
   S-Adenosyl-homocysteine [mitochondria_0] <-> S-Adenosyl-homocysteine [cytosol_0]
   Genes: unknown gene

127. 4-Hydroxybenzoate mitochondrial transport (rxn09792_m0)
   4-Hydroxybenzoate [mitochondria_0] <-> 4-Hydroxybenzoate [cytosol_0]
   Genes: unknown gene

128. 4-Aminobenzoate mitochondrial transport via diffusion (rxn09794_d0)
   ABEE [stroma_0] <-> ABEE [cytosol_0]
   Genes: unknown gene

129. 4-Aminobenzoate mitochondrial transport via diffusion (rxn09794_m0)
   ABEE [mitochondria_0] <-> ABEE [cytosol_0]
   Genes: unknown gene

130. (S)-Dihydrooroate nuclear transport (rxn09817_d0)
   S-Dihydroorotate [stroma_0] <-> S-Dihydroorotate [cytosol_0]
   Genes: unknown gene

131. (S)-Dihydrooroate nuclear transport (rxn09817_m0)
   S-Dihydroorotate [mitochondria_0] <-> S-Dihydroorotate [cytosol_0]
   Genes: unknown gene

132. glyoxylate transport, peroxisomal (rxn09839_d0)
   Glyoxalate [stroma_0] <-> Glyoxalate [cytosol_0]
   Genes: unknown gene

133. glyoxylate transport, peroxisomal (rxn09839_m0)
   Glyoxalate [mitochondria_0] <-> Glyoxalate [cytosol_0]
   Genes: unknown gene

134. glyoxylate transport, peroxisomal (rxn09839_x0)
   Glyoxalate [peroxisome_0] <-> Glyoxalate [cytosol_0]
   Genes: unknown gene

135. CO transporter via diffusion (rxn10480_c0)
   CO [extracellular_0] <-> CO [cytosol_0]
   Genes: unknown gene

136. CO transporter via diffusion (rxn10480_d0)
   CO [stroma_0] <-> CO [cytosol_0]
   Genes: unknown gene

137. CO transporter via diffusion (rxn10480_m0)
   CO [mitochondria_0] <-> CO [cytosol_0]
   Genes: unknown gene

138. CO transporter via diffusion (rxn10480_v0)
   CO [vacuole_0] <-> CO [cytosol_0]
   Genes: unknown gene

139. CO transporter via diffusion (rxn10480_x0)
   CO [peroxisome_0] <-> CO [cytosol_0]
   Genes: unknown gene

140. H2CO3 transport (rxn10826_d0)
   H2CO3 [stroma_0] <-> H2CO3 [cytosol_0]
   Genes: unknown gene

141. H2CO3 transport (rxn10826_m0)
   H2CO3 [mitochondria_0] <-> H2CO3 [cytosol_0]
   Genes: unknown gene

142. H2CO3 transport (rxn10826_v0)
   H2CO3 [vacuole_0] <-> H2CO3 [cytosol_0]
   Genes: unknown gene

143. H2CO3 transport (rxn10826_x0)
   H2CO3 [peroxisome_0] <-> H2CO3 [cytosol_0]
   Genes: unknown gene

144. CoA transporter (rxn10832_d0)
   CoA [stroma_0] <-> CoA [cytosol_0]
   Genes: unknown gene

145. CoA transporter (rxn10832_m0)
   CoA [mitochondria_0] <-> CoA [cytosol_0]
   Genes: unknown gene

146. Nicotinamide transport d0 (rxn10867_d0)
   Nicotinamide [stroma_0] <-> Nicotinamide [cytosol_0]
   Genes: unknown gene

147. Nicotinamide transport m0 (rxn10867_m0)
   Nicotinamide [mitochondria_0] <-> Nicotinamide [cytosol_0]
   Genes: unknown gene

148. EX_akg_e (rxn10923_d0)
   2-Oxoglutarate [stroma_0] <-> 2-Oxoglutarate [cytosol_0]
   Genes: unknown gene

149. EX_akg_e (rxn10923_m0)
   2-Oxoglutarate [mitochondria_0] <-> 2-Oxoglutarate [cytosol_0]
   Genes: unknown gene

150. EX_akg_e (rxn10923_x0)
   2-Oxoglutarate [peroxisome_0] <-> 2-Oxoglutarate [cytosol_0]
   Genes: unknown gene

151. EX_succ_e (rxn10952_d0)
   Succinate [stroma_0] <-> Succinate [cytosol_0]
   Genes: unknown gene

152. EX_succ_e (rxn10952_m0)
   Succinate [mitochondria_0] <-> Succinate [cytosol_0]
   Genes: unknown gene

153. EX_succ_e (rxn10952_x0)
   Succinate [peroxisome_0] <-> Succinate [cytosol_0]
   Genes: unknown gene

154. EX_fum_e (rxn11013_d0)
   Fumarate [stroma_0] <-> Fumarate [cytosol_0]
   Genes: unknown gene

155. EX_fum_e (rxn11013_m0)
   Fumarate [mitochondria_0] <-> Fumarate [cytosol_0]
   Genes: unknown gene

156. EX_fum_e (rxn11013_x0)
   Fumarate [peroxisome_0] <-> Fumarate [cytosol_0]
   Genes: unknown gene

157. transport of glycolate [cytosol-extraorganism](passive) (rxn12426_d0)
   Glycolate [stroma_0] <-> Glycolate [cytosol_0]
   Genes: unknown gene

158. transport of glycolate [cytosol-extraorganism](passive) (rxn12426_m0)
   Glycolate [mitochondria_0] <-> Glycolate [cytosol_0]
   Genes: unknown gene

159. transport of glycolate [cytosol-extraorganism](passive) (rxn12426_x0)
   Glycolate [peroxisome_0] <-> Glycolate [cytosol_0]
   Genes: unknown gene

160. acetyl-CoA transport, nuclear (rxn13213_d0)
   Acetyl-CoA [stroma_0] <-> Acetyl-CoA [cytosol_0]
   Genes: unknown gene

161. acetyl-CoA transport, nuclear (rxn13213_m0)
   Acetyl-CoA [mitochondria_0] <-> Acetyl-CoA [cytosol_0]
   Genes: unknown gene

162. farnesyl diphosphate transport (mitochondrial) (rxn13290_d0)
   Farnesyldiphosphate [stroma_0] <-> Farnesyldiphosphate [cytosol_0]
   Genes: unknown gene

163. NADP transporter (rxn13360_d0)
   NADP [stroma_0] <-> NADP [cytosol_0]
   Genes: unknown gene

164. NADP transporter (rxn13360_m0)
   NADP [mitochondria_0] <-> NADP [cytosol_0]
   Genes: unknown gene

165. NAD plus transport Peroxisomal membrane d0 (rxn13361_d0)
   NAD [stroma_0] <-> NAD [cytosol_0]
   Genes: unknown gene

166. NAD plus transport Peroxisomal membrane m0 (rxn13361_m0)
   NAD [mitochondria_0] <-> NAD [cytosol_0]
   Genes: unknown gene

167. Oxaloacetate transport (rxn13365_d0)
   Oxaloacetate [stroma_0] <-> Oxaloacetate [cytosol_0]
   Genes: unknown gene

168. Oxaloacetate transport (rxn13365_m0)
   Oxaloacetate [mitochondria_0] <-> Oxaloacetate [cytosol_0]
   Genes: unknown gene

169. Oxaloacetate transport (rxn13365_x0)
   Oxaloacetate [peroxisome_0] <-> Oxaloacetate [cytosol_0]
   Genes: unknown gene

170. NADH dehydrogenase (ubiquinone-8 & 4 protons) (rxn13726_j0), EC 1.6.5.3
   NADH [mitochondria_0] + 5 H+ [mitochondria_0] + Ubiquinone-8 [mitochondria_0] -> NAD [mitochondria_0] + 4 H+ [mitochondria_IMMem_0] + Ubiquinol-8 [mitochondria_0]
   Genes: Carubv10014812m or (Carubv10010588m or Carubv10024272m) or Carubv10007976m or Carubv10027250m or Carubv10014900m or (Carubv10014970m or Carubv10002312m) or Carubv10014190m or Carubv10010681m or (Carubv10010789m or Carubv10018349m) or Carubv10019369m or Carubv10027375m or Carubv10005980m or Carubv10000637m or (Carubv10001779m or Carubv10003587m) or Carubv10004217m or Carubv10027297m or (Carubv10019205m or Carubv10025371m) or Carubv10014855m or Carubv10001829m or (Carubv10021526m or Carubv10010241m)

171. deoxyadenosine transport (rxn13822_d0)
   5'-Deoxyadenosine [stroma_0] <-> 5'-Deoxyadenosine [cytosol_0]
   Genes: unknown gene

172. deoxyadenosine transport (rxn13822_m0)
   5'-Deoxyadenosine [mitochondria_0] <-> 5'-Deoxyadenosine [cytosol_0]
   Genes: unknown gene

173. TRANS-RXNAVI-26408 (rxn28606_d0)
   Oleate [stroma_0] <-> Oleate [cytosol_0]
   Genes: unknown gene

174. EX_gln_L_e (rxn29086_d0)
   L-Glutamine [stroma_0] <-> L-Glutamine [cytosol_0]
   Genes: unknown gene

175. EX_gln_L_e (rxn29086_m0)
   L-Glutamine [mitochondria_0] <-> L-Glutamine [cytosol_0]
   Genes: unknown gene

176. EX_gln_L_e (rxn29086_x0)
   L-Glutamine [peroxisome_0] <-> L-Glutamine [cytosol_0]
   Genes: unknown gene

177. TRANS-RXN0-240.cp (rxn29122_m0)
   BIOT [mitochondria_0] <-> BIOT [cytosol_0]
   Genes: unknown gene

178. JM_Cre_737 (rxn29240_d0)
   ATP [cytosol_0] + ADP [stroma_0] <-> ATP [stroma_0] + ADP [cytosol_0]
   Genes: unknown gene

179. JM_Cre_737 (rxn29240_m0)
   ATP [cytosol_0] + ADP [mitochondria_0] <-> ATP [mitochondria_0] + ADP [cytosol_0]
   Genes: unknown gene

180. JM_Cre_737 (rxn29240_v0)
   ATP [cytosol_0] + ADP [vacuole_0] <-> ATP [vacuole_0] + ADP [cytosol_0]
   Genes: unknown gene

181. TRANS-RXNAVI-12503.ce (rxn29246_d0)
   beta-D-Glucose 6-phosphate [stroma_0] <-> beta-D-Glucose 6-phosphate [cytosol_0]
   Genes: unknown gene

182. ABC TRANSPORTER 1 (rxn29318_d0)
   ATP [stroma_0] <-> ATP [cytosol_0]
   Genes: unknown gene

183. ABC TRANSPORTER 1 (rxn29318_m0)
   ATP [mitochondria_0] <-> ATP [cytosol_0]
   Genes: unknown gene

184. ABC TRANSPORTER 1 (rxn29318_v0)
   ATP [vacuole_0] <-> ATP [cytosol_0]
   Genes: unknown gene

185. CTP transport via diffusion (rxn29325_d0)
   CTP [stroma_0] <-> CTP [cytosol_0]
   Genes: unknown gene

186. CTP transport via diffusion (rxn29325_m0)
   CTP [mitochondria_0] <-> CTP [cytosol_0]
   Genes: unknown gene

187. CTP transport via diffusion (rxn29325_v0)
   CTP [vacuole_0] <-> CTP [cytosol_0]
   Genes: unknown gene

188. TRANS-RXNAVI-26378 (rxn29342_d0)
   UTP [stroma_0] <-> UTP [cytosol_0]
   Genes: unknown gene

189. TRANS-RXNAVI-26378 (rxn29342_m0)
   UTP [mitochondria_0] <-> UTP [cytosol_0]
   Genes: unknown gene

190. TRANS-RXNAVI-26378 (rxn29342_v0)
   UTP [vacuole_0] <-> UTP [cytosol_0]
   Genes: unknown gene

191. PPI transport (rxn29733_d0)
   PPi [stroma_0] <-> PPi [cytosol_0]
   Genes: unknown gene

192. PPI transport (rxn29733_m0)
   PPi [mitochondria_0] <-> PPi [cytosol_0]
   Genes: unknown gene

193. PPI transport (rxn29733_v0)
   PPi [vacuole_0] <-> PPi [cytosol_0]
   Genes: unknown gene

194. PPI transport (rxn29733_x0)
   PPi [peroxisome_0] <-> PPi [cytosol_0]
   Genes: unknown gene

195. TRANS-RXNAVI-26920.ce (rxn29785_d0)
   NADH [stroma_0] <-> NADH [cytosol_0]
   Genes: unknown gene

196. TRANS-RXNAVI-26920.ce (rxn29785_m0)
   NADH [mitochondria_0] <-> NADH [cytosol_0]
   Genes: unknown gene

197. Ex16 (rxn31154_d0)
   hn [extracellular_0] <-> hn [stroma_0]
   Genes: unknown gene

198. AMP transport via diffusion (rxn31160_m0)
   AMP [mitochondria_0] <-> AMP [cytosol_0]
   Genes: unknown gene

199. JM_Cre_725 (rxn31167_d0)
   Glyceraldehyde3-phosphate [stroma_0] <-> Glyceraldehyde3-phosphate [cytosol_0]
   Genes: unknown gene

200. JM_Cre_725 (rxn31167_m0)
   Glyceraldehyde3-phosphate [mitochondria_0] <-> Glyceraldehyde3-phosphate [cytosol_0]
   Genes: unknown gene

201. JM_Cre_725 (rxn31167_x0)
   Glyceraldehyde3-phosphate [peroxisome_0] <-> Glyceraldehyde3-phosphate [cytosol_0]
   Genes: unknown gene

202. TCP8 (rxn31168_d0)
   Glycerone-phosphate [stroma_0] <-> Glycerone-phosphate [cytosol_0]
   Genes: unknown gene

203. TCP8 (rxn31168_m0)
   Glycerone-phosphate [mitochondria_0] <-> Glycerone-phosphate [cytosol_0]
   Genes: unknown gene

204. TCP8 (rxn31168_x0)
   Glycerone-phosphate [peroxisome_0] <-> Glycerone-phosphate [cytosol_0]
   Genes: unknown gene

205. TPT APE2 ACCLIMATION OF PHOTOSYNTHESIS TO ENVIRONMENT d0 (rxn31169_d0)
   3-Phosphoglycerate [stroma_0] <-> 3-Phosphoglycerate [cytosol_0]
   Genes: unknown gene

206. TPT APE2 ACCLIMATION OF PHOTOSYNTHESIS TO ENVIRONMENT m0 (rxn31169_m0)
   3-Phosphoglycerate [mitochondria_0] <-> 3-Phosphoglycerate [cytosol_0]
   Genes: unknown gene

207. TPT APE2 ACCLIMATION OF PHOTOSYNTHESIS TO ENVIRONMENT x0 (rxn31169_x0)
   3-Phosphoglycerate [peroxisome_0] <-> 3-Phosphoglycerate [cytosol_0]
   Genes: unknown gene

208. AMP transport via diffusion (rxn31358_d0)
   AMP [stroma_0] <-> AMP [cytosol_0]
   Genes: unknown gene

209. 10-Formyltetrahydrofolate transport via diffusion (rxn31828_d0)
   10-Formyltetrahydrofolate [stroma_0] <-> 10-Formyltetrahydrofolate [cytosol_0]
   Genes: Carubv10022920m or Carubv10026828m or Carubv10008084m

210. 10-Formyltetrahydrofolate transport via diffusion (rxn31828_m0)
   10-Formyltetrahydrofolate [mitochondria_0] <-> 10-Formyltetrahydrofolate [cytosol_0]
   Genes: Carubv10022920m or Carubv10026828m or Carubv10008084m

211. 10-Formyltetrahydrofolate transport via diffusion (rxn31828_v0)
   10-Formyltetrahydrofolate [vacuole_0] <-> 10-Formyltetrahydrofolate [cytosol_0]
   Genes: Carubv10022920m or Carubv10026828m or Carubv10008084m

212. d0 (rxn31927_d0)
   Thiamine phosphate [stroma_0] <-> Thiamine phosphate [cytosol_0]
   Genes: unknown gene

213. d0 (rxn32037_d0)
   Pyridoxine phosphate [stroma_0] <-> Pyridoxine phosphate [cytosol_0]
   Genes: unknown gene

214. m0 (rxn32037_m0)
   Pyridoxine phosphate [mitochondria_0] <-> Pyridoxine phosphate [cytosol_0]
   Genes: unknown gene

215. x0 (rxn32037_x0)
   Pyridoxine phosphate [peroxisome_0] <-> Pyridoxine phosphate [cytosol_0]
   Genes: unknown gene

216. D-glycerate transport via diffusion (rxn32435_d0)
   Glycerate [stroma_0] <-> Glycerate [cytosol_0]
   Genes: unknown gene

217. D-glycerate transport via diffusion (rxn32435_m0)
   Glycerate [mitochondria_0] <-> Glycerate [cytosol_0]
   Genes: unknown gene

218. D-glycerate transport via diffusion (rxn32435_x0)
   Glycerate [peroxisome_0] <-> Glycerate [cytosol_0]
   Genes: unknown gene

219. JM_Cre_685 (rxn32592_d0)
   Chorismate [stroma_0] <-> Chorismate [cytosol_0]
   Genes: unknown gene

220. JM_Cre_685 (rxn32592_m0)
   Chorismate [mitochondria_0] <-> Chorismate [cytosol_0]
   Genes: unknown gene

221. JM_Cre_685 (rxn32592_x0)
   Chorismate [peroxisome_0] <-> Chorismate [cytosol_0]
   Genes: unknown gene

222. d0 (rxn32628_d0)
   5-Formyltetrahydrofolate [stroma_0] <-> 5-Formyltetrahydrofolate [cytosol_0]
   Genes: Carubv10022920m or Carubv10026828m or Carubv10008084m

223. m0 (rxn32628_m0)
   5-Formyltetrahydrofolate [mitochondria_0] <-> 5-Formyltetrahydrofolate [cytosol_0]
   Genes: Carubv10022920m or Carubv10026828m or Carubv10008084m

224. v0 (rxn32628_v0)
   5-Formyltetrahydrofolate [vacuole_0] <-> 5-Formyltetrahydrofolate [cytosol_0]
   Genes: Carubv10022920m or Carubv10026828m or Carubv10008084m

225. d0 (rxn33186_d0)
   NADPH [stroma_0] <-> NADPH [cytosol_0]
   Genes: unknown gene

226. m0 (rxn33186_m0)
   NADPH [mitochondria_0] <-> NADPH [cytosol_0]
   Genes: unknown gene

227. dimethylallyl-diphosphate transport (rxn34362_d0)
   DMAPP [stroma_0] <-> DMAPP [cytosol_0]
   Genes: unknown gene

228. beta fructose 6 phosphate transport chloroplast d0 (rxn34364_d0)
   6-O-phosphonato-beta-D-fructofuranose [stroma_0] <-> 6-O-phosphonato-beta-D-fructofuranose [cytosol_0]
   Genes: unknown gene

229. KAPA transport Peroxisomal membrane m0 (rxn38788_m0)
   8-Amino-7-oxononanoate [mitochondria_0] <-> 8-Amino-7-oxononanoate [cytosol_0]
   Genes: unknown gene

230. KAPA transport Peroxisomal membrane x0 (rxn38788_x0)
   8-Amino-7-oxononanoate [peroxisome_0] <-> 8-Amino-7-oxononanoate [cytosol_0]
   Genes: unknown gene

231. hydroxymethyldihydropterin transport Mitochondrial membrane m0 (rxn38795_m0)
   6-hydroxymethyl dihydropterin [mitochondria_0] <-> 6-hydroxymethyl dihydropterin [cytosol_0]
   Genes: unknown gene

232. 5-Methyltetrahydrofolate transport via diffusion (rxn39241_d0)
   5-Methyltetrahydrofolate [cytosol_0] <-> 5-Methyltetrahydrofolate [stroma_0]
   Genes: Carubv10022920m or Carubv10026828m or Carubv10008084m

233. 5-Methyltetrahydrofolate transport via diffusion (rxn39241_m0)
   5-Methyltetrahydrofolate [cytosol_0] <-> 5-Methyltetrahydrofolate [mitochondria_0]
   Genes: Carubv10022920m or Carubv10026828m or Carubv10008084m

234. 5-Methyltetrahydrofolate transport via diffusion (rxn39241_v0)
   5-Methyltetrahydrofolate [cytosol_0] <-> 5-Methyltetrahydrofolate [vacuole_0]
   Genes: Carubv10022920m or Carubv10026828m or Carubv10008084m

235. 5,10-Methylenetetrahydrofolate transport, diffusion (rxn39242_d0)
   5-10-Methylenetetrahydrofolate [cytosol_0] <-> 5-10-Methylenetetrahydrofolate [stroma_0]
   Genes: Carubv10022920m or Carubv10026828m or Carubv10008084m

236. 5,10-Methylenetetrahydrofolate transport, diffusion (rxn39242_m0)
   5-10-Methylenetetrahydrofolate [cytosol_0] <-> 5-10-Methylenetetrahydrofolate [mitochondria_0]
   Genes: Carubv10022920m or Carubv10026828m or Carubv10008084m

237. 5,10-Methylenetetrahydrofolate transport, diffusion (rxn39242_v0)
   5-10-Methylenetetrahydrofolate [cytosol_0] <-> 5-10-Methylenetetrahydrofolate [vacuole_0]
   Genes: Carubv10022920m or Carubv10026828m or Carubv10008084m

238. 5 10 Methylenyltetrahydrofolate Transport d0 (rxn39243_d0)
   5-10-Methenyltetrahydrofolate [cytosol_0] <-> 5-10-Methenyltetrahydrofolate [stroma_0]
   Genes: Carubv10022920m or Carubv10026828m or Carubv10008084m

239. 5 10 Methylenyltetrahydrofolate Transport m0 (rxn39243_m0)
   5-10-Methenyltetrahydrofolate [cytosol_0] <-> 5-10-Methenyltetrahydrofolate [mitochondria_0]
   Genes: Carubv10022920m or Carubv10026828m or Carubv10008084m

240. 5 10 Methylenyltetrahydrofolate Transport v0 (rxn39243_v0)
   5-10-Methenyltetrahydrofolate [cytosol_0] <-> 5-10-Methenyltetrahydrofolate [vacuole_0]
   Genes: Carubv10022920m or Carubv10026828m or Carubv10008084m

241. Hydrouracil Transport d0 (rxn39244_d0)
   Hydrouracil [cytosol_0] <-> Hydrouracil [stroma_0]
   Genes: unknown gene

242. S Adenosyl 4 methylthio 2 oxobutanoate Transport m0 (rxn39249_m0)
   S-Adenosyl-4-methylthio-2-oxobutanoate [cytosol_0] <-> S-Adenosyl-4-methylthio-2-oxobutanoate [mitochondria_0]
   Genes: unknown gene

243. Solanesyl diphosphate Transport d0 (rxn39253_d0)
   Solanesyl diphosphate [cytosol_0] <-> Solanesyl diphosphate [stroma_0]
   Genes: unknown gene

244. Solanesyl diphosphate Transport m0 (rxn39253_m0)
   Solanesyl diphosphate [cytosol_0] <-> Solanesyl diphosphate [mitochondria_0]
   Genes: unknown gene

245. Ubiquinone 9 Transport m0 (rxn39254_m0)
   2,3-dimethoxy-5-methyl-6-[(2E,6E,10E,14E,18E,22E,26E,30E)-3,7,11,15,19,23,27,31,35-nonamethylhexatriaconta-2,6,10,14,18,22,26,30,34-nonaen-1-yl]benzene-1,4-diol [cytosol_0] <-> 2,3-dimethoxy-5-methyl-6-[(2E,6E,10E,14E,18E,22E,26E,30E)-3,7,11,15,19,23,27,31,35-nonamethylhexatriaconta-2,6,10,14,18,22,26,30,34-nonaen-1-yl]benzene-1,4-diol [mitochondria_0]
   Genes: unknown gene

246. Plastoquinone Transport d0 (rxn39255_d0)
   Plastoquinol-9 [cytosol_0] <-> Plastoquinol-9 [stroma_0]
   Genes: unknown gene

247. cytochrome-c reductase (ubiquinol8: 4 protons translocated) (rxn13689_j0), EC 1.10.2.2
   2 H+ [mitochondria_0] + 2 Cytochrome c3+ [mitochondria_0] + Ubiquinol-8 [mitochondria_0] <-> 4 H+ [mitochondria_IMMem_0] + 2 Cytochrome c2+ [mitochondria_0] + Ubiquinone-8 [mitochondria_0]
   Genes: (Carubv10015621m or Carubv10008921m) or (Carubv10000696m or Carubv10013366m) or (Carubv10001687m or Carubv10001686m) or Carubv10010817m or (Carubv10006035m or Carubv10002241m) or (Carubv10014926m or Carubv10002333m) or Carubv10018348m or (Carubv10017977m or Carubv10005318m)

248. cytochrome c oxidase Complex IV (rxn35347_j0)
   O2 [mitochondria_0] + 8 H+ [mitochondria_0] + 4 Cytochrome c2+ [mitochondria_0] -> 2 H2O [mitochondria_0] + 4 H+ [mitochondria_IMMem_0] + 4 Cytochrome c3+ [mitochondria_0]
   Genes: (Carubv10014763m or Carubv10010443m) or Carubv10006101m or (Carubv10006010m or Carubv10010326m) or Carubv10018363m